Geraniol degradation in Streptococcus agalactiae GB00190
Subsystem of AGORA2 Streptococcus agalactiae GB00190, a genome-scale metabolic model of Streptococcus agalactiae GB00190, version 2.01. It holds 3 reactions and 5 genes.

1. geranial:NAD+ oxidoreductase (GRNLOR)
   H2O + NAD+ + trans-Citral ⇌ Geranic acid + 2 H+ + NADH  (cytosol)
   Genes: SAG0314_RS117080 or WP_000542452.1

2. 3-hydroxy-5-methylhex-4-enoyl-CoA:NAD+ oxidoreductase (HMHOR)
   3-Hydroxy-5-methylhex-4-enoyl-CoA + NAD+ ⇌ 5-Methyl-3-oxo-4-hexenoyl-CoA + H+ + NADH  (cytosol)
   Genes: SAG0314_RS112105

3. 3-hydroxy-3-(4-methylpent-3-en-1-yl)glutaryl-CoA acetate-lyase (HMPGCOAAL)
   3-Hydroxy-3-(4-methylpent-3-en-1-yl)glutaryl-CoA ⇌ 7-Methyl-3-oxo-6-octenoyl-CoA + Acetate  (cytosol)
   Genes: SAG0314_RS113495 or WP_000654093.1